De Novo Triacylglycerol Biosynthesis TG(18:1(9Z)/20:4(8Z,11Z,14Z,17Z)/18:2(9Z,12Z)) (SMP0155211)

Organism: Bos taurus
Category: Metabolite Pathway / Metabolic
Propagated by homology from SMP0022503

Summary:
A triglyceride (TG, triacylglycerol, TAG, or triacylglyceride) is an ester derived from glycerol and three fatty acids. Triglycerides are the main constituents of body fat in humans and other animals, as well as vegetable fat. They are also present in the blood to enable the bidirectional transference of adipose fat and blood glucose from the liver, and are a major component of human skin oils. (Wikipedia) De novo biosynthesis of triglycerides is also known as the phosphatidic acid pathway, and it is mainly associated with the liver and adipose tissue. All membrane-localized enzymes are coloured dark green in the image. First, dihydroxyacetone phosphate (or glycerone phosphate) from glycolysis is used by the cytosolic enzyme glycerol-3-phosphate dehydrogenase [NAD(+)] to synthesize sn-glycerol 3-phosphate. Second, the mitochondrial outer membrane enzyme glycerol-3-phosphate acyltransferase esterifies an acyl-group to the sn-1 position of sn-glycerol 3-phosphate to form 1-acyl-sn-glycerol 3-phosphate (lysophosphatidic acid or LPA). The next three steps are localized to the endoplasmic reticulum membrane. The enzyme 1-acyl-sn-glycerol-3-phosphate acyltransferase converts LPA into phosphatidic acid (1,2-diacyl-sn-glycerol 3-phosphate) by esterifying an acyl-group to the sn-2 position of the glycerol backbone. Next, magnesium-dependent phosphatidate phosphatase catalyzes the conversion of phosphatidic acid into diacylglycerol. Last, the enzyme diacylglycerol O-acyltransferase synthesizes triacylglycerol from diacylglycerol and a fatty acyl-CoA.

Reactions among these elements:
1. Dihydroxyacetone phosphate + NADH => Glycerol 3-phosphate + NAD; enzyme: Glycerol-3-phosphate dehydrogenase [NAD(+)], cytoplasmic (GPD1)
2. Oleoyl-CoA + Glycerol 3-phosphate => Coenzyme A + LysoPA(18:1(9Z)/0:0); enzyme: Glycerol-3-phosphate acyltransferase (GNPAT), glycerol-3-phosphate acyltransferase
3. LysoPA(18:1(9Z)/0:0) + Eicosatetraenoyl-CoA => Coenzyme A + PA(18:1(9Z)/20:4(8Z,11Z,14Z,17Z)); enzyme: 1-Acyl-sn-glycerol-3-phosphate acyltransferase (AGPAT1)
4. PA(18:1(9Z)/20:4(8Z,11Z,14Z,17Z)) + Water => DG(18:1(9Z)/20:4(8Z,11Z,14Z,17Z)/0:0) + Phosphate; enzyme: Phosphatidate phosphatase
5. DG(18:1(9Z)/20:4(8Z,11Z,14Z,17Z)/0:0) + Linoleoyl-CoA => TG(18:1(9Z)/20:4(8Z,11Z,14Z,17Z)/18:2(9Z,12Z)) + Coenzyme A; enzyme: Diacylglycerol O-acyltransferase

Proteins:
Glycerol-3-phosphate dehydrogenase [NAD(+)], cytoplasmic (GPD1, Q5EA88)

Metabolites:
Coenzyme A; DG(18:1(9Z)/20:4(8Z,11Z,14Z,17Z)/0:0); Dihydroxyacetone phosphate; Eicosatetraenoyl-CoA; Glycerol 3-phosphate; Hydrogen Ion; Linoleoyl-CoA; LysoPA(18:1(9Z)/0:0); NAD; NADH; Oleoyl-CoA; PA(18:1(9Z)/20:4(8Z,11Z,14Z,17Z)); Phosphate; TG(18:1(9Z)/20:4(8Z,11Z,14Z,17Z)/18:2(9Z,12Z)); Water

References:
PMID 16305752, PMID 16276094, PMID 11860120, PMID 19393038, PMID 11827942, PMID 12077321